Transport, ABC system in an organism or community that the file does not name
Subsystem of SRR9205695.asm1 (Gibbons-Lab/2021_microbiome_course_data), a genome-scale metabolic model of an organism or community that the file does not name. It holds 4 reactions and 5 genes.
The model file names no subsystems; reactions are grouped by the subsystem or pathway that their identifiers have in BiGG, VMH, KEGG or MetaCyc, so a group may be only a fragment of its pathway.

- L-alanine-L-glutamate [periplasm] + ATP [cytosol] + H2O [cytosol] -> L-alanine-L-glutamate [cytosol] + ADP [cytosol] + H+ [cytosol] + Phosphate [cytosol]. L Alaninylglutamate  LalaLglu  transport via ABC system  periplasm, encoded by k141_39_493.
- ATP [cytosol] + L-Carnosine [periplasm] + H2O [cytosol] -> ADP [cytosol] + L-Carnosine [cytosol] + H+ [cytosol] + Phosphate [cytosol]. Carnosine transport via ABC system  periplasm, encoded by k141_39_493.
- ATP [cytosol] + H2O [cytosol] + Phenylacetaldehyde [periplasm] -> ADP [cytosol] + H+ [cytosol] + Phenylacetaldehyde [cytosol] + Phosphate [cytosol]. Phenylacetaldehyde transport via ABC system  periplasm, encoded by k141_61_94.
- ATP [cytosol] + H2O [cytosol] + Urea [periplasm] -> ADP [cytosol] + H+ [cytosol] + Phosphate [cytosol] + Urea [cytosol]. Urea transport via ABC system (periplasm), encoded by (k141_39_88 and k141_54_62) or (k141_54_62 and k141_61_15). Rhea 32803, 32804; MetaNetX MNXR105155.

Genes: k141_39_493, k141_61_94, k141_39_88, k141_54_62, k141_61_15